One subsystem of 585529.3 (emmamglass/ProbioticsAndWomensHealth), a genome-scale metabolic model of Corynebacterium genitalium ATCC 33030: 3 reactions and 3 genes.
The model file names no subsystems; reactions are grouped by the subsystem or pathway that their identifiers have in BiGG, VMH, KEGG or MetaCyc, so a group may be only a fragment of its pathway.
Identifiers like csan:E3227_01615 are KEGG genes, often of other species, which seem to stand in for this genome's matching genes.

- BIOT + ATP -> Biotinyl-5-AMP + PPi in the cytosol. Biotin:CoA ligase (AMP-forming) (EC 6.2.1.11, 6.3.4.10, 6.3.4.11), encoded by csan:E3227_01615 or halj:G9465_13615.
- Apo-[carboxylase] + Biotinyl-5-AMP <-> Holo-[carboxylase] + AMP + 2 H+ in the cytosol. Biotinyl-5'-AMP:apo-[carboxylase] ligase (AMP-forming) (EC 6.3.4.10, 6.3.4.11, 6.3.4.15), encoded by csan:E3227_01615 or halj:G9465_13615.
- 7-8-Diaminononanoate + ATP + CO2 -> Dethiobiotin + ADP + Phosphate + 3 H+ in the cytosol. 7,8-Diaminononanoate:carbon-dioxide cyclo-ligase (EC 6.3.3.3), encoded by sgl:SG1466.

Subsystem: Biotin metabolism